One subsystem of m9-EX_glcn_e:7.44Context_Model (extrevaro/e-merlin), a genome-scale metabolic model of Pseudomonas putida KT2440: 12 reactions and 17 genes.
The model file names no subsystems; reactions are grouped by the subsystem or pathway that their identifiers have in BiGG, VMH, KEGG or MetaCyc, so a group may be only a fragment of its pathway.

reaction | equation | compartment | EC | gene rule | PMID
Homoserine O trans acetylase | Acetyl-CoA + L-Homoserine <-> O Acetyl L homoserine C6H11NO4 + CoA | cytosol | 2.3.1.31 | PP_5097 and PP_5098 | -
O acetylhomoserine  thiol  lyase | O Acetyl L homoserine C6H11NO4 + Hydrogen sulfide -> Acetate + H+ + L-Homocysteine | cytosol | 2.5.1.49 | PP_2001 or PP_2528 | -
Methionine synthase | 5-Methyltetrahydrofolate + L-Homocysteine -> H+ + L-Methionine + 5,6,7,8-Tetrahydrofolate | cytosol | 2.1.1.13 | PP_2375 or PP_2698 | -
Methionine adenosyltransferase | ATP C10H12N5O13P3 + H2O + L-Methionine -> S-Adenosyl-L-methionine + Phosphate + Diphosphate | cytosol | 2.5.1.6 | PP_4967 | -
Cytosine 5 methyltransferase | S-Adenosyl-L-methionine + Cytosine <-> 5-Methylcytosine + S-Adenosyl-L-homocysteine + H+ | cytosol | 2.1.1.37 | PP_3989 | -
Adenosylhomocysteinase | S-Adenosyl-L-homocysteine + H2O <-> Adenosine + L-Homocysteine | cytosol | 3.3.1.1 | PP_4976 | -
L-amino acid N-acyltransferase | Acetyl-CoA + L-Methionine <-> CoA + H+ + N-Acetylmethionine | cytosol | - | PP_4846 | -
L-methionine-S-oxide reductase | L-Methionine Sulfoxide + Reduced thioredoxin -> H2O + L-Methionine + Oxidized thioredoxin | cytosol | 1.8.4.13, 1.8.4.14 | (PP_0336 and PP_0510) or (PP_0336 and PP_5069) or (PP_0336 and PP_5215) or (PP_0510 and PP_1877) or (PP_1877 and PP_5069) or (PP_1877 and PP_5215) | -
L-methionine-R-sulfoxide reductase | L-methionine-R-sulfoxide + Reduced thioredoxin -> H2O + L-Methionine + Oxidized thioredoxin | cytosol | 1.8.4.14 | (PP_0336 and PP_0510) or (PP_0336 and PP_5069) or (PP_0336 and PP_5215) or (PP_0510 and PP_1877) or (PP_1877 and PP_5069) or (PP_1877 and PP_5215) | -
O-succinylhomoserine lyase (H2S) | Hydrogen sulfide + O-Succinyl-L-homoserine -> H+ + L-Homocysteine + Succinate | cytosol | 2.5.1.-, 2.5.1.48 | PP_2528 | -
Cystathionine g lyase | L-Cystathionine + H2O -> 2-Oxobutanoate + L-Cysteine + Ammonium | cytosol | 4.4.1.1 | PP_0659 or PP_4594 | -
O-succinylhomoserine lyase (L-cysteine) | L-Cysteine + O-Succinyl-L-homoserine -> L-Cystathionine + H+ + Succinate | cytosol | 2.5.1.48 | PP_0659 or PP_4594 | -

Genes: PP_0659, PP_4594, PP_5097, PP_5098, PP_4967, PP_2375, PP_2698, PP_0336, PP_0510, PP_5069, PP_5215, PP_1877, PP_2528, PP_4846, PP_4976, PP_2001, PP_3989

Subsystem: Methionine Metabolism